A KEGG organism pathway
Organism: Shewanella sp. ANA-3 (Prokaryotes > Bacteria > other Gammaproteobacteria > Shewanella)
Derived from the reference map by orthology, which does not show that the pathway is active here.

Reaction sequence 1 (genes listed for only part of it):
(1) L-Glutamate => 4-Aminobutanoate. Reaction R00261. No gene is listed for this step.
(2) 4-Aminobutanoate <=> Succinate semialdehyde. 4-Aminobutanoate + 2-Oxoglutarate <=> Succinate semialdehyde + L-Glutamate (R01648, EC 2.6.1.19). Catalysed by 4-aminobutyrate aminotransferase / (S)-3-amino-2-methylpropionate transaminase / 5-aminovalerate transaminase: Shewana3_3091.
(3) Succinate semialdehyde => Succinate. Succinate semialdehyde + NAD+ + H2O <=> Succinate + NADH + H+ (R00713, EC 1.2.1.16). Catalysed by succinate-semialdehyde dehydrogenase / glutarate-semialdehyde dehydrogenase: Shewana3_3092. Alternatively: Succinate semialdehyde + NADP+ + H2O <=> Succinate + NADPH + H+ (R00714, EC 1.2.1.16, 1.2.1.79). Catalysed by succinate-semialdehyde dehydrogenase / glutarate-semialdehyde dehydrogenase: Shewana3_3092.

Further reactions:
* L-Glutamate <=> Ammonia + 2-Oxoglutarate. L-Glutamate + NAD+ + H2O <=> 2-Oxoglutarate + Ammonia + NADH + H+ (R00243, EC 1.4.1.2). Catalysed by glutamate dehydrogenase: Shewana3_1785.
* L-Glutamate <=> Ammonia + 2-Oxoglutarate. L-Glutamate + NADP+ + H2O <=> 2-Oxoglutarate + Ammonia + NADPH + H+ (R00248, EC 1.4.1.13). Catalysed by glutamate synthase (NADPH) large chain: Shewana3_3050; glutamate synthase (NADPH) small chain: Shewana3_3051.
* L-Glutamine + 2-Oxoglutarate => L-Glutamate. 2 L-Glutamate + NADP+ <=> L-Glutamine + 2-Oxoglutarate + NADPH + H+ (R00114, EC 1.4.1.13). Catalysed by glutamate synthase (NADPH) large chain: Shewana3_3050; glutamate synthase (NADPH) small chain: Shewana3_3051.
* L-Glutamate => L-Glutamine. ATP + L-Glutamate + Ammonia <=> ADP + Orthophosphate + L-Glutamine (R00253, EC 6.3.1.2). Catalysed by glutamine synthetase: Shewana3_0300, Shewana3_3098.
* L-Glutamine => Ammonia + L-Glutamate. L-Glutamine + H2O <=> L-Glutamate + Ammonia (R00256, EC 3.5.1.2, 6.3.5.5). Catalysed by glutaminase: Shewana3_1184; carbamoyl-phosphate synthase large subunit: Shewana3_0968; carbamoyl-phosphate synthase small subunit: Shewana3_0967.
* L-Glutamine => Carbamoyl phosphate. 2 ATP + L-Glutamine + HCO3- + H2O <=> 2 ADP + Orthophosphate + L-Glutamate + Carbamoyl phosphate (R00575, EC 6.3.5.5). Catalysed by carbamoyl-phosphate synthase large subunit: Shewana3_0968; carbamoyl-phosphate synthase small subunit: Shewana3_0967.
* L-Glutamine => D-Glucosamine 6-phosphate. L-Glutamine + D-Fructose 6-phosphate <=> L-Glutamate + D-Glucosamine 6-phosphate (R00768, EC 2.6.1.16). Catalysed by glutamine---fructose-6-phosphate transaminase (isomerizing): Shewana3_3113, Shewana3_4125.
* L-Glutamine => 5-Phosphoribosylamine. 5-Phosphoribosylamine + Diphosphate + L-Glutamate <=> L-Glutamine + 5-Phospho-alpha-D-ribose 1-diphosphate + H2O (R01072, EC 2.4.2.14). Catalysed by amidophosphoribosyltransferase: Shewana3_1483.
* (S)-1-Pyrroline-5-carboxylate <=> L-Glutamate. (S)-1-Pyrroline-5-carboxylate + NAD+ + 2 H2O <=> L-Glutamate + NADH + H+ (R00707, EC 1.2.1.88). Catalysed by RHH-type transcriptional regulator, proline utilization regulon repressor / proline dehydrogenase / delta 1-pyrroline-5-carboxylate dehydrogenase: Shewana3_0819.
* (S)-1-Pyrroline-5-carboxylate <=> L-Glutamate. (S)-1-Pyrroline-5-carboxylate + NADP+ + 2 H2O <=> L-Glutamate + NADPH + H+ (R00708, EC 1.2.1.88). Catalysed by RHH-type transcriptional regulator, proline utilization regulon repressor / proline dehydrogenase / delta 1-pyrroline-5-carboxylate dehydrogenase: Shewana3_0819.
* L-Alanine <=> Pyruvate. L-Alanine + 2-Oxoglutarate <=> Pyruvate + L-Glutamate (R00258, EC 2.6.1.2). Catalysed by alanine-synthesizing transaminase: Shewana3_2145.
* Pyruvate => L-Alanine. L-Alanine + NAD+ + H2O <=> Pyruvate + Ammonia + NADH + H+ (R00396, EC 1.4.1.1). Catalysed by alanine dehydrogenase: Shewana3_2048.
* L-Alanine => Pyruvate. L-Alanine + Glyoxylate <=> Pyruvate + Glycine (R00369, EC 2.6.1.44). Catalysed by alanine-glyoxylate transaminase / serine-glyoxylate transaminase / serine-pyruvate transaminase: Shewana3_0360.
* L-Aspartate <=> Oxaloacetate. L-Aspartate + 2-Oxoglutarate <=> Oxaloacetate + L-Glutamate (R00355, EC 2.6.1.1). Catalysed by aspartate aminotransferase: Shewana3_1974.
* L-Aspartate => Oxaloacetate. L-Aspartate + H2O + Oxygen <=> Oxaloacetate + Ammonia + Hydrogen peroxide (R00357, EC 1.4.3.16). Catalysed by L-aspartate oxidase: Shewana3_3033.
* L-Asparagine => L-Aspartate. L-Asparagine + H2O <=> L-Aspartate + Ammonia (R00485, EC 3.5.1.1). Catalysed by L-asparaginase: Shewana3_1963; L-asparaginase / beta-aspartyl-peptidase: Shewana3_1895.
* L-Aspartate <=> L-Asparagine. ATP + L-Aspartate + L-Glutamine + H2O <=> AMP + Diphosphate + L-Asparagine + L-Glutamate (R00578, EC 6.3.5.4). Catalysed by asparagine synthase (glutamine-hydrolysing): Shewana3_2549.
* L-Aspartate => N6-(1,2-Dicarboxyethyl)-AMP. GTP + IMP + L-Aspartate <=> GDP + Orthophosphate + N6-(1,2-Dicarboxyethyl)-AMP (R01135, EC 6.3.4.4). Catalysed by adenylosuccinate synthase: Shewana3_1072, Shewana3_0695.
* N6-(1,2-Dicarboxyethyl)-AMP => Fumarate. N6-(1,2-Dicarboxyethyl)-AMP <=> Fumarate + AMP (R01083, EC 4.3.2.2). Catalysed by adenylosuccinate lyase: Shewana3_1745.
* L-Aspartate => N-Carbamoyl-L-aspartate. Carbamoyl phosphate + L-Aspartate <=> Orthophosphate + N-Carbamoyl-L-aspartate (R01397, EC 2.1.3.2). Catalysed by aspartate carbamoyltransferase catalytic subunit: Shewana3_3070.
* L-Aspartate => N-(L-Arginino)succinate. ATP + L-Citrulline + L-Aspartate <=> AMP + Diphosphate + N-(L-Arginino)succinate (R01954, EC 6.3.4.5). Catalysed by argininosuccinate synthase: Shewana3_3902.
* N-(L-Arginino)succinate => Fumarate. N-(L-Arginino)succinate <=> Fumarate + L-Arginine (R01086, EC 4.3.2.1). Catalysed by argininosuccinate lyase: Shewana3_3901.

This pathway is Alanine, aspartate and glutamate metabolism - Shewanella sp. ANA-3.
KEGG pathway shn00250
Class: Metabolism > Amino acid metabolism
